Path2Models BMID000000142769: D-Glutamine and D-glutamate metabolism
Organism: Sulfolobus acidocaldarius Ron12/I
3 reactions and 5 genes.
The model assigns no subsystems; reactions are grouped by the KEGG pathway of their KEGG reaction, so a group may be only a fragment of its pathway. Arrows are two-way because the pipeline did not curate directions.

1. L-Glutamine amidohydrolase, EC 1.4.1.13, 1.4.7.1, 3.5.1.2, 3.5.1.38, 4.3.3.6, 6.3.5.4, 6.3.5.5
   H2O + L-glutamine zwitterion ⇌ NH4(+) + L-glutamate  (intracellular)
   Genes: SACRON12I_RS02660 [SacRon12I_02715] or glnA [SacRon12I_07195] or SACRON12I_RS10355 [SacRon12I_10675]

2. L-glutamate:NAD+ oxidoreductase (deaminating), EC 1.4.1.2, 1.4.1.3, 1.4.1.4
   H2O + NAD(+) + L-glutamate ⇌ H(+) + NADH(2-) + NH4(+) + 2-oxoglutarate  (intracellular)
   Genes: SACRON12I_RS00740 [SacRon12I_00740] or SACRON12I_RS06835 [SacRon12I_06950]

3. L-Glutamate:NADP+ oxidoreductase (deaminating), EC 1.4.1.13, 1.4.1.2, 1.4.1.3, 1.4.1.4
   H2O + NADP(+) + L-glutamate ⇌ H(+) + NH4(+) + 2-oxoglutarate + NADPH  (intracellular)
   Genes: SACRON12I_RS00740 [SacRon12I_00740] or SACRON12I_RS06835 [SacRon12I_06950]

Genes: SACRON12I_RS00740, SACRON12I_RS06835, SACRON12I_RS02660, glnA, SACRON12I_RS10355